Pathway: Metabolic pathways - Pseudomonas aeruginosa PAO1-VE13 (part 7 of 10)
KEGG pathway paev01100
Organism: Pseudomonas aeruginosa PAO1-VE13 (Prokaryotes > Bacteria > other Gammaproteobacteria > Pseudomonas)
The steps and any description are KEGG's general ones. This genome's genes are matched to them by orthology.

[Further reactions]
Thiamin monophosphate <=> Thiamine. Thiamin monophosphate + H2O <=> Thiamine + Orthophosphate (R02135, EC 3.1.3.1, 3.1.3.100). Catalysed by alkaline phosphatase: phoA; ribosome biogenesis GTPase / thiamine phosphate phosphatase: rsgA (N297_5124).
2-trans,6-trans-Farnesal <=> Farnesoic acid. 2-trans,6-trans-Farnesal + NAD+ + H2O <=> Farnesoic acid + NADH + H+ (R08146, EC 1.2.1.3). Catalysed by aldehyde dehydrogenase (NAD+): N297_5069.
Nicotinate <=> 6-Hydroxynicotinate. Nicotinate + H2O + 2 Ferricytochrome <=> 6-Hydroxynicotinate + 2 Ferrocytochrome + 2 H+ (R09473, EC 1.17.2.1). Catalysed by nicotinate dehydrogenase subunit A: N297_1647; nicotinate dehydrogenase subunit B: N297_1646.
L-Threonine <=> 2-Oxobutanoate. L-Threonine <=> 2-Oxobutanoate + Ammonia (R00996, EC 4.3.1.19). Catalysed by threonine dehydratase: ilvA, N297_878.
7,8-Dihydroneopterin 3'-triphosphate <=> 6-Pyruvoyltetrahydropterin. 7,8-Dihydroneopterin 3'-triphosphate <=> 6-Pyruvoyltetrahydropterin + Triphosphate (R04286, EC 4.2.3.12). Catalysed by 6-pyruvoyltetrahydropterin/6-carboxytetrahydropterin synthase: queD.
Ammonia <=> L-Glutamine. ATP + L-Glutamate + Ammonia <=> ADP + Orthophosphate + L-Glutamine (R00253, EC 6.3.1.2). Catalysed by glutamine synthetase: N297_1610, N297_2104, N297_302, N297_304, N297_3475, glnA (N297_5292), N297_5696, N297_5710.
L-Aspartate 4-semialdehyde <=> L-2,4-Diaminobutanoate. L-Glutamate + L-Aspartate 4-semialdehyde <=> 2-Oxoglutarate + L-2,4-Diaminobutanoate (R06977, EC 2.6.1.76). Catalysed by diaminobutyrate-2-oxoglutarate transaminase: N297_2485.
Propanoyl-CoA <=> Propenoyl-CoA. Electron-transferring flavoprotein + Propanoyl-CoA <=> Reduced electron-transferring flavoprotein + Propenoyl-CoA (R04432, EC 1.3.8.1). Catalysed by butyryl-CoA dehydrogenase: N297_2625.
3-Oxopropanoate <=> Acetyl-CoA. 3-Oxopropanoate + CoA + NAD+ <=> Acetyl-CoA + CO2 + NADH + H+ (R00705, EC 1.2.1.18, 1.2.1.27). Catalysed by malonate-semialdehyde dehydrogenase (acetylating) / methylmalonate-semialdehyde dehydrogenase: mmsA (N297_136), mmsA (N297_3694), mmsA (N297_772).
3-Oxopropanoate <=> Acetyl-CoA. 3-Oxopropanoate + CoA + NADP+ <=> Acetyl-CoA + CO2 + NADPH + H+ (R00706, EC 1.2.1.18). Catalysed by malonate-semialdehyde dehydrogenase (acetylating) / methylmalonate-semialdehyde dehydrogenase: mmsA.
N-Acylsphingosine <=> Sphingosine. N-Acylsphingosine + H2O <=> Fatty acid + Sphingosine (R01494, EC 3.5.1.23). Catalysed by neutral ceramidase: dcd2A (N297_872).
Reduced FMN <=> FMN. Reduced FMN + NAD+ <=> FMN + NADH + H+ (R05705, EC 1.5.1.36). Catalysed by flavin reductase (NADH): hpaC (N297_4222).
p-Cumate <=> cis-2,3-Dihydroxy-2,3-dihydro-p-cumate. p-Cumate + Oxygen + NADH + H+ <=> cis-2,3-Dihydroxy-2,3-dihydro-p-cumate + NAD+ (R05247, EC 1.14.12.25). Catalysed by p-cumate 2,3-dioxygenase subunit alpha: N297_2148; p-cumate 2,3-dioxygenase subunit beta: N297_2150.
Acetoacetate <=> (R)-3-Hydroxybutanoate. (R)-3-Hydroxybutanoate + NAD+ <=> Acetoacetate + NADH + H+ (R01361, EC 1.1.1.30). Catalysed by 3-hydroxybutyrate dehydrogenase: bdhA (N297_2066).
1-Dephospho-KDO2-lipid A <=> 1-PEtN-KDO2-lipid A. Phosphatidylethanolamine + 1-Dephospho-KDO2-lipid A <=> Diacylglycerol + 1-PEtN-KDO2-lipid A (R12202, EC 2.7.8.43). Catalysed by lipid A ethanolaminephosphotransferase: N297_2034, N297_3429.
3-Aminopropanal <=> beta-Alanine. 3-Aminopropanal + NAD+ + H2O <=> beta-Alanine + NADH + H+ (R00904, EC 1.2.1.3). Catalysed by aldehyde dehydrogenase (NAD+): N297_5069.
8-Amino-7-(carboxyamino)nonanoate <=> Dethiobiotin. 8-Amino-7-(carboxyamino)nonanoate + ATP <=> Dethiobiotin + ADP + Orthophosphate (R12934, EC 6.3.3.3). Catalysed by dethiobiotin synthetase: bioD.
CDP-4-dehydro-6-deoxy-D-glucose <=> CDP-4-dehydro-3,6-dideoxy-D-glucose. CDP-4-dehydro-3,6-dideoxy-D-glucose + NAD+ + H2O <=> CDP-4-dehydro-6-deoxy-D-glucose + NADH + H+ (R03391, EC 1.17.1.1). Catalysed by CDP-4-dehydro-6-deoxyglucose reductase, E3: N297_5415.
CDP-4-dehydro-6-deoxy-D-glucose <=> CDP-4-dehydro-3,6-dideoxy-D-glucose. CDP-4-dehydro-3,6-dideoxy-D-glucose + NADP+ + H2O <=> CDP-4-dehydro-6-deoxy-D-glucose + NADPH + H+ (R03392, EC 1.17.1.1). Catalysed by CDP-4-dehydro-6-deoxyglucose reductase, E3: N297_5415.
S-Adenosyl-L-homocysteine <=> L-Homocysteine. S-Adenosyl-L-homocysteine + H2O <=> Adenosine + L-Homocysteine (R00192, EC 3.13.2.1). Catalysed by adenosylhomocysteinase: ahcY (N297_443).
1D-myo-Inositol 3-phosphate <=> myo-Inositol. 1D-myo-Inositol 3-phosphate + H2O <=> myo-Inositol + Orthophosphate (R01187, EC 3.1.3.25). Catalysed by myo-inositol-1(or 4)-monophosphatase: N297_3943.
L-Arginine <=> Agmatine. L-Arginine <=> Agmatine + CO2 (R00566, EC 4.1.1.19). Catalysed by arginine decarboxylase: N297_1873; arginine decarboxylase: speA (N297_5008).
(S)-Malate <=> Pyruvate + CO2. (S)-Malate + NADP+ <=> Pyruvate + CO2 + NADPH + H+ (R00216, EC 1.1.1.40). Catalysed by malate dehydrogenase (oxaloacetate-decarboxylating)(NADP+): N297_5219.
UDP-alpha-D-galactose <=> UDP-glucose. UDP-glucose <=> UDP-alpha-D-galactose (R00291, EC 5.1.3.2). Catalysed by UDP-glucose 4-epimerase: galE (N297_1425), N297_4198.
sn-Glycerol 3-phosphate <=> 1-Acyl-sn-glycerol 3-phosphate. sn-Glycerol 3-phosphate + Acyl-CoA <=> 1-Acyl-sn-glycerol 3-phosphate + CoA (R00851, EC 2.3.1.15). Catalysed by glycerol-3-phosphate O-acyltransferase: plsB (N297_3797).
1-Acyl-sn-glycerol 3-phosphate <=> Phosphatidate. Phosphatidate + CoA <=> 1-Acyl-sn-glycerol 3-phosphate + Acyl-CoA (R02241, EC 2.3.1.51). Catalysed by 1-acyl-sn-glycerol-3-phosphate acyltransferase: N297_5.
(S)-1-Pyrroline-5-carboxylate <=> L-Proline. L-Proline + NAD+ <=> (S)-1-Pyrroline-5-carboxylate + NADH + H+ (R01248, EC 1.5.1.2). Catalysed by pyrroline-5-carboxylate reductase: proC.
Prephenate <=> 3-(4-Hydroxyphenyl)pyruvate. Prephenate + NAD+ <=> 3-(4-Hydroxyphenyl)pyruvate + CO2 + NADH + H+ (R01728, EC 1.3.1.12). Catalysed by cyclohexadieny/prephenate dehydrogenase / 3-phosphoshikimate 1-carboxyvinyltransferase: aroA.
4-Aminobutanoate <=> Succinate semialdehyde. 4-Aminobutanoate + 2-Oxoglutarate <=> Succinate semialdehyde + L-Glutamate (R01648, EC 2.6.1.19). Catalysed by 5-aminovalerate/4-aminobutyrate aminotransferase: gabT.
Succinate semialdehyde <=> Succinate. Succinate semialdehyde + NAD+ + H2O <=> Succinate + NADH + H+ (R00713, EC 1.2.1.16). Catalysed by succinate-semialdehyde dehydrogenase / glutarate-semialdehyde dehydrogenase: gabD.
Succinate semialdehyde <=> Succinate. Succinate semialdehyde + NADP+ + H2O <=> Succinate + NADPH + H+ (R00714, EC 1.2.1.16, 1.2.1.79). Catalysed by succinate-semialdehyde dehydrogenase / glutarate-semialdehyde dehydrogenase: gabD.
Siroheme <=> 12,18-Didecarboxysiroheme. Siroheme <=> 12,18-Didecarboxysiroheme + 2 CO2 (R12000, EC 4.1.1.111). Catalysed by siroheme decarboxylase: N297_524, N297_525, N297_526, N297_527.
L-Arogenate <=> L-Phenylalanine. L-Arogenate <=> L-Phenylalanine + H2O + CO2 (R00691, EC 4.2.1.51, 4.2.1.91). Catalysed by cyclohexadienyl dehydratase: pheC; chorismate mutase / prephenate dehydratase: pheA.
L-Ornithine <=> Putrescine. L-Ornithine <=> Putrescine + CO2 (R00670, EC 4.1.1.17). Catalysed by ornithine decarboxylase: N297_4665.
Nitrate <=> Nitrite. Nitrate + Hydroquinone <=> Nitrite + Quinone + H2O (R09497, EC 1.7.5.1). Catalysed by nitrate reductase / nitrite oxidoreductase, alpha subunit: N297_4001; nitrate reductase / nitrite oxidoreductase, beta subunit: narH; nitrate reductase gamma subunit: narI.
Thiosulfate <=> Tetrathionate. 2 Thiosulfate + 2 Ferricytochrome c <=> Tetrathionate + 2 Ferrocytochrome c (R00029, EC 1.8.2.2). Catalysed by thiosulfate dehydrogenase: N297_2552, N297_4721.
Hexadecanoic acid <=> Palmitoyl-CoA. ATP + Hexadecanoic acid + CoA <=> AMP + Palmitoyl-CoA + Diphosphate (R01280, EC 6.2.1.3). Catalysed by long-chain-fatty-acid---CoA ligase: N297_1662, N297_3415, N297_3416.
Ubiquinone + NADH + H+ => Ubiquinol + NAD+. Ubiquinone + NADH + H+ + 4 H+ <=> Ubiquinol + NAD+ + 4 H+ (R11945, EC 7.1.1.2). Catalysed by NADH-quinone oxidoreductase subunit A: N297_1943, N297_2717; NADH-quinone oxidoreductase subunit B: nuoB (N297_2718); NADH-quinone oxidoreductase subunit E: nuoE (N297_2720); NADH-quinone oxidoreductase subunit F: nuoF (N297_2721); NADH-quinone oxidoreductase subunit G: nuoG (N297_2722); NADH-quinone oxidoreductase subunit H: nuoH (N297_2723); NADH-quinone oxidoreductase subunit I: N297_2724; NADH-quinone oxidoreductase subunit J: nuoJ (N297_2725); NADH-quinone oxidoreductase subunit K: nuoK (N297_2726); NADH-quinone oxidoreductase subunit L: N297_2727; NADH-quinone oxidoreductase subunit M: N297_2728; NADH-quinone oxidoreductase subunit N: N297_2729; NADH-quinone oxidoreductase subunit C/D: nuoD (N297_2719), subunit.
D-Ribose 5-phosphate <=> 5-Phospho-alpha-D-ribose 1-diphosphate. ATP + D-Ribose 5-phosphate <=> AMP + 5-Phospho-alpha-D-ribose 1-diphosphate (R01049, EC 2.7.6.1). Catalysed by ribose-phosphate pyrophosphokinase: prs (N297_4826).
2-Oxoadipate <=> Glutaryl-CoA. 2-Oxoadipate + CoA + NAD+ <=> Glutaryl-CoA + CO2 + NADH + H+ (R01933, EC 1.2.1.-). Catalysed by dihydrolipoyl dehydrogenase: lpdA; 2-oxoglutarate dehydrogenase E2 component (dihydrolipoamide succinyltransferase): sucB.
3-Dehydroshikimate <=> 3,4-Dihydroxybenzoate. 3-Dehydroshikimate <=> 3,4-Dihydroxybenzoate + H2O (R01627, EC 4.2.1.118). Catalysed by 3-dehydroshikimate dehydratase: N297_248.
Malonyl-[acyl-carrier protein] + Hexadecanoyl-[acp] <=> 3-Oxostearoyl-[acp]. Hexadecanoyl-[acp] + Malonyl-[acyl-carrier protein] <=> 3-Oxostearoyl-[acp] + Acyl-carrier protein + CO2 (R07762, EC 2.3.1.179, 2.3.1.41). Catalysed by 3-oxoacyl-[acyl-carrier-protein] synthase I: N297_104, N297_1654; 3-oxoacyl-[acyl-carrier-protein] synthase II: fabF.
3-Oxostearoyl-[acp] <=> (3R)-3-Hydroxyoctadecanoyl-[acyl-carrier protein]. 3-Oxostearoyl-[acp] + NADPH + H+ <=> (3R)-3-Hydroxyoctadecanoyl-[acyl-carrier protein] + NADP+ (R07763, EC 1.1.1.100). Catalysed by 3-oxoacyl-[acyl-carrier protein] reductase: N297_1511, N297_187, fabG, N297_4219, N297_4534, N297_4952, N297_5712.
(3R)-3-Hydroxyoctadecanoyl-[acyl-carrier protein] <=> (2E)-Octadecenoyl-[acp]. (3R)-3-Hydroxyoctadecanoyl-[acyl-carrier protein] <=> (2E)-Octadecenoyl-[acp] + H2O (R07764, EC 2.3.1.-, 4.2.1.-). Catalysed by 3-hydroxyacyl-[acyl-carrier-protein] dehydratase: fabZ.
(2E)-Octadecenoyl-[acp] <=> Octadecanoyl-[acyl-carrier protein]. (2E)-Octadecenoyl-[acp] + NADH + H+ <=> Octadecanoyl-[acyl-carrier protein] + NAD+ (R07765, EC 1.3.1.9). Catalysed by enoyl-[acyl-carrier protein] reductase I: fabI.
Retinol <=> Retinal. Retinol + NAD+ <=> Retinal + NADH + H+ (R02124, EC 1.1.1.1). Catalysed by S-(hydroxymethyl)glutathione dehydrogenase / alcohol dehydrogenase: N297_3753; alcohol dehydrogenase, propanol-preferring: N297_5613.
CoA <=> Acyl-carrier protein. CoA + Apo-[acyl-carrier protein] <=> Adenosine 3',5'-bisphosphate + Acyl-carrier protein (R01625, EC 2.7.8.7). Catalysed by enterobactin synthetase component D / holo-[acyl-carrier protein] synthase: N297_1202.
Acyl-carrier protein <=> Pantetheine 4'-phosphate. Acyl-carrier protein + H2O <=> Pantetheine 4'-phosphate + Apo-[acyl-carrier protein] (R01623, EC 3.1.4.14). Catalysed by acyl carrier protein phosphodiesterase: N297_4495.
Pantetheine 4'-phosphate <=> Dephospho-CoA. Dephospho-CoA + H2O <=> Pantetheine 4'-phosphate + AMP (R03036, EC 3.6.1.9). Catalysed by nucleoside triphosphate diphosphatase: N297_967.
Acetoacetyl-CoA <=> Acetoacetate. Succinyl-CoA + Acetoacetate <=> Succinate + Acetoacetyl-CoA (R00410, EC 2.8.3.5). Catalysed by 3-oxoacid CoA-transferase subunit A: N297_2062; 3-oxoacid CoA-transferase subunit B: N297_2063.
Acetoacetyl-CoA <=> Acetoacetate. ATP + Acetoacetate + CoA <=> AMP + Diphosphate + Acetoacetyl-CoA (R01357, EC 6.2.1.16). Catalysed by acetoacetyl-CoA synthetase: N297_2060.
Acetoacetyl-CoA <=> (S)-3-Hydroxybutanoyl-CoA. (S)-3-Hydroxybutanoyl-CoA + NADP+ <=> Acetoacetyl-CoA + NADPH + H+ (R01976, EC 1.1.1.157). Catalysed by 3-hydroxybutyryl-CoA dehydrogenase: N297_1673, N297_3714.
(S)-3-Hydroxybutanoyl-CoA <=> (R)-3-Hydroxybutanoyl-CoA (R03276, EC 5.1.2.3). Catalysed by 3-hydroxyacyl-CoA dehydrogenase / enoyl-CoA hydratase / 3-hydroxybutyryl-CoA epimerase: N297_1785; 3-hydroxyacyl-CoA dehydrogenase / enoyl-CoA hydratase / 3-hydroxybutyryl-CoA epimerase / enoyl-CoA isomerase: fadB.
(R)-3-Hydroxybutanoyl-CoA <=> Poly-beta-hydroxybutyrate. n (R)-3-Hydroxybutanoyl-CoA <=> Poly-beta-hydroxybutyrate + n CoA (R04254, EC 2.3.1.304). Catalysed by poly[(R)-3-hydroxyalkanoate] polymerase subunit PhaC: phaC (N297_5229), phaC (N297_5231).
Crotonoyl-CoA <=> Butanoyl-CoA. Butanoyl-CoA + NAD+ <=> Crotonoyl-CoA + NADH + H+ (R01171, EC 1.3.1.44). Catalysed by enoyl-[acyl-carrier protein] reductase / trans-2-enoyl-CoA reductase (NAD+): N297_3055.
3-Oxopropanoate <=> beta-Alanine. L-Alanine + 3-Oxopropanoate <=> Pyruvate + beta-Alanine (R00907, EC 2.6.1.18). Catalysed by beta-alanine--pyruvate transaminase: N297_138, N297_5493.
Propanoyl-CoA <=> Propanoyl phosphate. Propanoyl-CoA + Orthophosphate <=> Propanoyl phosphate + CoA (R00921, EC 2.3.1.8). Catalysed by phosphate acetyltransferase: pta.
Propanoyl-CoA <=> 2-Methylacetoacetyl-CoA. Propanoyl-CoA + Acetyl-CoA <=> CoA + 2-Methylacetoacetyl-CoA (R00927, EC 2.3.1.16). Catalysed by acetyl-CoA acyltransferase: N297_3044, fadA, N297_3577.
Propanoyl-CoA <=> Enzyme N6-(S-propyldihydrolipoyl)lysine. Propanoyl-CoA + Enzyme N6-(dihydrolipoyl)lysine <=> CoA + Enzyme N6-(S-propyldihydrolipoyl)lysine (R10998, EC 2.3.1.168). Catalysed by 2-oxoisovalerate dehydrogenase E2 component (dihydrolipoyl transacylase): bkdB, N297_3536.
2,5-Dichloro-4-oxohex-2-enedioate <=> 2,5-Dichloro-carboxymethylenebut-2-en-4-olide. 2,5-Dichloro-carboxymethylenebut-2-en-4-olide + H2O <=> 2,5-Dichloro-4-oxohex-2-enedioate (R06835, EC 3.1.1.45). Catalysed by carboxymethylenebutenolidase: N297_2763.
Fumarate <=> L-Aspartate. L-Aspartate <=> Fumarate + Ammonia (R00490, EC 4.3.1.1). Catalysed by aspartate ammonia-lyase: aspA (N297_5615).
L-Glutamate <=> L-Glutamine. L-Glutamine + H2O <=> L-Glutamate + Ammonia (R00256, EC 3.5.1.2, 3.5.1.38, 6.3.5.5). Catalysed by glutaminase: glsA (N297_1683); carbamoyl-phosphate synthase large subunit: carB; carbamoyl-phosphate synthase small subunit: carA; glutamin-(asparagin-)ase: ansB (N297_1377).
2-Oxoglutaramate <=> 2-Oxoglutarate. 2-Oxoglutaramate + H2O <=> 2-Oxoglutarate + Ammonia (R00269, EC 3.5.1.3). Catalysed by omega-amidase: N297_3922.
L-Glutamate <=> D-Glutamate (R00260, EC 5.1.1.3). Catalysed by glutamate racemase: murI (N297_4817).
2-Oxoglutarate <=> L-Glutamate. 2 L-Glutamate + NADP+ <=> L-Glutamine + 2-Oxoglutarate + NADPH + H+ (R00114, EC 1.4.1.13). Catalysed by glutamate synthase (NADPH) large chain: N297_5209; glutamate synthase (NADPH) small chain: N297_5208.
L-Glutamate <=> (S)-1-Pyrroline-5-carboxylate. (S)-1-Pyrroline-5-carboxylate + NAD+ + 2 H2O <=> L-Glutamate + NADH + H+ (R00707, EC 1.2.1.88). Catalysed by RHH-type transcriptional regulator, proline utilization regulon repressor / proline dehydrogenase / delta 1-pyrroline-5-carboxylate dehydrogenase: N297_808.
2-Oxoglutarate <=> L-Glutamate. L-Glutamate + NAD+ + H2O <=> 2-Oxoglutarate + Ammonia + NADH + H+ (R00243, EC 1.4.1.2). Catalysed by glutamate dehydrogenase: gdhB (N297_3174).
Glyoxylate <=> 2-Hydroxy-3-oxopropanoate. 2 Glyoxylate <=> 2-Hydroxy-3-oxopropanoate + CO2 (R00013, EC 4.1.1.47). Catalysed by tartronate-semialdehyde synthase: gcl (N297_1544).
Glyoxylate <=> Glycolate. Glycolate + NADP+ <=> Glyoxylate + NADPH + H+ (R00465, EC 1.1.1.79). Catalysed by glyoxylate/hydroxypyruvate/2-ketogluconate reductase: N297_4025.
(4R)-4-Hydroxy-2-oxoglutarate <=> L-erythro-4-Hydroxyglutamate. L-erythro-4-Hydroxyglutamate + 2-Oxoglutarate <=> (4R)-4-Hydroxy-2-oxoglutarate + L-Glutamate (R05052, EC 2.6.1.1). Catalysed by aspartate aminotransferase: N297_898.
L-erythro-4-Hydroxyglutamate <=> L-1-Pyrroline-3-hydroxy-5-carboxylate. L-1-Pyrroline-3-hydroxy-5-carboxylate + NAD+ + 2 H2O <=> L-erythro-4-Hydroxyglutamate + NADH + H+ (R04444, EC 1.2.1.88). Catalysed by RHH-type transcriptional regulator, proline utilization regulon repressor / proline dehydrogenase / delta 1-pyrroline-5-carboxylate dehydrogenase: N297_808.
L-erythro-4-Hydroxyglutamate <=> L-1-Pyrroline-3-hydroxy-5-carboxylate. L-1-Pyrroline-3-hydroxy-5-carboxylate + NADP+ + 2 H2O <=> L-erythro-4-Hydroxyglutamate + NADPH + H+ (R04445, EC 1.2.1.88). Catalysed by RHH-type transcriptional regulator, proline utilization regulon repressor / proline dehydrogenase / delta 1-pyrroline-5-carboxylate dehydrogenase: N297_808.
L-erythro-4-Hydroxyglutamate <=> L-4-Hydroxyglutamate semialdehyde. L-erythro-4-Hydroxyglutamate + NADH + H+ <=> L-4-Hydroxyglutamate semialdehyde + NAD+ + H2O (R05051, EC 1.2.1.88). Catalysed by RHH-type transcriptional regulator, proline utilization regulon repressor / proline dehydrogenase / delta 1-pyrroline-5-carboxylate dehydrogenase: N297_808.
Glyoxylate <=> Glycolate. Glycolate + Acceptor <=> Glyoxylate + Reduced acceptor (R00476, EC 1.1.99.14). Catalysed by glycolate dehydrogenase FAD-linked subunit: glcD; glycolate dehydrogenase FAD-binding subunit: N297_5534; glycolate dehydrogenase iron-sulfur subunit: N297_5533.
Pyridoxine <=> Pyridoxine phosphate. ATP + Pyridoxine <=> ADP + Pyridoxine phosphate (R01909, EC 2.7.1.35). Catalysed by pyridoxine kinase: N297_5704.
Hydroxypyruvate <=> 2-Hydroxy-3-oxopropanoate (R01394, EC 5.3.1.22). Catalysed by hydroxypyruvate isomerase: hyi (N297_1543).
Glycine <=> L-Threonine. L-Threonine <=> Glycine + Acetaldehyde (R00751, EC 4.1.2.48). Catalysed by threonine aldolase: ltaE (N297_5599), N297_930.
Glycine <=> Hydrogen cyanide. Glycine + 2 Acceptor <=> Hydrogen cyanide + CO2 + 2 Reduced acceptor (R05704, EC 1.4.99.5). Catalysed by hydrogen cyanide synthase HcnA: N297_2266; hydrogen cyanide synthase HcnB: N297_2267; hydrogen cyanide synthase HcnC: N297_2268.
Ammonia <=> Hydroxylamine. Ammonia + NAD+ + H2O <=> Hydroxylamine + NADH + H+ (R00143, EC 1.7.99.1). Catalysed by nitrite reductase (NO-forming) / hydroxylamine reductase: nirS.
Ammonia <=> Carbamoyl phosphate. ATP + Ammonia + HCO3- <=> ADP + Carbamoyl phosphate + H2O (R00150, EC 2.7.2.2). Catalysed by carbamate kinase: arcC (N297_5350).
Oxaloacetate <=> Pyruvate. Oxaloacetate <=> Pyruvate + CO2 (R00217, EC 4.1.1.112). Catalysed by oxaloacetate decarboxylase: N297_5042.
Pyruvate <=> (S)-Lactate. (S)-Lactate + 2 Ferricytochrome c <=> Pyruvate + 2 Ferrocytochrome c + 2 H+ (R00196, EC 1.1.2.3). Catalysed by L-lactate dehydrogenase (cytochrome): N297_2455, lldD (N297_4936).
Acetate <=> Acetyl-CoA. ATP + Acetate + CoA <=> ADP + Acetyl-CoA + Orthophosphate (R00229, EC 6.2.1.13). Catalysed by acetate---CoA ligase (ADP-forming): N297_1052, N297_5150.
Acetate <=> Acetyl adenylate. ATP + Acetate <=> Diphosphate + Acetyl adenylate (R00316, EC 6.2.1.1). Catalysed by acetyl-CoA synthetase: N297_2628, acs.
Acetyl adenylate <=> Acetyl-CoA. Acetyl adenylate + CoA <=> AMP + Acetyl-CoA (R00236, EC 6.2.1.1). Catalysed by acetyl-CoA synthetase: N297_2628, acs.
Acetaldehyde <=> Acetate. Acetaldehyde + NAD+ + H2O <=> Acetate + NADH + H+ (R00710, EC 1.2.1.3). Catalysed by aldehyde dehydrogenase (NAD+): N297_5069; alcohol / (R,R)-butanediol / aldehyde dehydrogenase: N297_2185.
Acetaldehyde <=> Acetate. Acetaldehyde + NADP+ + H2O <=> Acetate + NADPH + H+ (R00711, EC 1.2.1.-). Catalysed by aldehyde dehydrogenase: N297_2047, N297_4151.
Acetaldehyde <=> Phosphonoacetaldehyde. Phosphonoacetaldehyde + H2O <=> Acetaldehyde + Orthophosphate (R00747, EC 3.11.1.1). Catalysed by phosphonoacetaldehyde hydrolase: phnX (N297_1351).
Methylphosphonate <=> alpha-D-Ribose 1-methylphosphonate 5-triphosphate. ATP + Methylphosphonate <=> alpha-D-Ribose 1-methylphosphonate 5-triphosphate + Adenine (R10185, EC 2.7.8.37). Catalysed by alpha-D-ribose 1-methylphosphonate 5-triphosphate synthase subunit PhnL: phnL (N297_3495); alpha-D-ribose 1-methylphosphonate 5-triphosphate synthase subunit PhnI: N297_3498; alpha-D-ribose 1-methylphosphonate 5-triphosphate synthase subunit PhnH: phnH (N297_3499); alpha-D-ribose 1-methylphosphonate 5-triphosphate synthase subunit PhnG: phnG (N297_3500).
alpha-D-Ribose 1-methylphosphonate 5-triphosphate <=> alpha-D-Ribose 1-methylphosphonate 5-phosphate. alpha-D-Ribose 1-methylphosphonate 5-triphosphate + H2O <=> alpha-D-Ribose 1-methylphosphonate 5-phosphate + Diphosphate (R10186, EC 3.6.1.63). Catalysed by alpha-D-ribose 1-methylphosphonate 5-triphosphate diphosphatase: phnM (N297_3494).
alpha-D-Ribose 1-methylphosphonate 5-phosphate <=> alpha-D-Ribose 1,2-cyclic phosphate 5-phosphate. alpha-D-Ribose 1-methylphosphonate 5-phosphate + S-Adenosyl-L-methionine + Reduced acceptor <=> alpha-D-Ribose 1,2-cyclic phosphate 5-phosphate + Methane + L-Methionine + 5'-Deoxyadenosine + Acceptor (R10204, EC 4.7.1.1). Catalysed by alpha-D-ribose 1-methylphosphonate 5-phosphate C-P lyase: phnJ (N297_3497).
alpha-D-Ribose 1,2-cyclic phosphate 5-phosphate <=> D-Ribose 1,5-bisphosphate. alpha-D-Ribose 1,2-cyclic phosphate 5-phosphate + H2O <=> D-Ribose 1,5-bisphosphate (R10205, EC 3.1.4.55). Catalysed by phosphoribosyl 1,2-cyclic phosphate phosphodiesterase: phnP (N297_3492).
D-Ribose 1,5-bisphosphate <=> 5-Phospho-alpha-D-ribose 1-diphosphate. D-Ribose 1,5-bisphosphate + ATP <=> 5-Phospho-alpha-D-ribose 1-diphosphate + ADP (R06836, EC 2.7.4.23). Catalysed by ribose 1,5-bisphosphokinase: phnN (N297_3493).
(R)-Lactate <=> Methylglyoxal. (R)-Lactate <=> Methylglyoxal + H2O (R09796, EC 4.2.1.130). Catalysed by D-lactate dehydratase / protein deglycase: hchA (N297_1175).
Acetyl phosphate <=> Acetate. Acetyl phosphate + H2O <=> Acetate + Orthophosphate (R00317, EC 3.6.1.7). Catalysed by acylphosphatase: N297_988.
Pyruvate <=> Acetyl-CoA. Pyruvate + CoA + NAD+ <=> Acetyl-CoA + CO2 + NADH + H+ (R00209, EC 1.2.1.104). Catalysed by pyruvate dehydrogenase E1 component: aceE (N297_5188); dihydrolipoyl dehydrogenase: lpdA; pyruvate dehydrogenase E2 component (dihydrolipoyllysine-residue acetyltransferase): acoC (N297_4284), aceF (N297_5189).
Pyruvate <=> (R)-Lactate. (R)-Lactate + Acceptor <=> Pyruvate + Reduced acceptor (R00297, EC 1.1.99.6). Catalysed by D-lactate dehydrogenase: N297_4937.
Pyruvate <=> (R)-Lactate. (R)-Lactate + NAD+ <=> Pyruvate + NADH + H+ (R00704, EC 1.1.1.28). Catalysed by D-lactate dehydrogenase: N297_959.
Pyruvate <=> L-Cysteine. L-Cysteine + H2O <=> Hydrogen sulfide + Pyruvate + Ammonia (R00782, EC 4.4.1.1). Catalysed by cystathionine gamma-lyase: metC.
L-Cystine <=> Thiocysteine. L-Cystine + H2O <=> Pyruvate + Ammonia + Thiocysteine (R02408, EC 4.4.1.1). Catalysed by cystathionine gamma-lyase: metC.
L-Cysteate <=> 3-Sulfopyruvate. L-Cysteate + 2-Oxoglutarate <=> 3-Sulfopyruvate + L-Glutamate (R02433, EC 2.6.1.1). Catalysed by aspartate aminotransferase: N297_898.
D-Alanine <=> D-Alanyl-D-alanine. ATP + 2 D-Alanine <=> ADP + Orthophosphate + D-Alanyl-D-alanine (R01150, EC 6.3.2.4). Catalysed by D-alanine-D-alanine ligase: N297_4333, ddl (N297_4555).
Pyruvate <=> Mercaptopyruvate. Mercaptopyruvate + Thioredoxin <=> Hydrogen sulfide + Pyruvate + Thioredoxin disulfide (R03105, EC 2.8.1.2). Catalysed by thiosulfate/3-mercaptopyruvate sulfurtransferase: N297_1332, rhdA (N297_5128).
Pyruvate <=> Acetate. Pyruvate + Ubiquinone + H2O <=> Acetate + Ubiquinol + CO2 (R03145, EC 1.2.5.1). Catalysed by pyruvate dehydrogenase (quinone): N297_2173, N297_5477.
3-Sulfinylpyruvate <=> 3-Sulfino-L-alanine. 3-Sulfino-L-alanine + 2-Oxoglutarate <=> 3-Sulfinylpyruvate + L-Glutamate (R02619, EC 2.6.1.1). Catalysed by aspartate aminotransferase: N297_898.
L-Cysteine + [Enzyme]-cysteine <=> [Enzyme]-S-sulfanylcysteine. [Enzyme]-cysteine + L-Cysteine <=> [Enzyme]-S-sulfanylcysteine + L-Alanine (R07460, EC 2.8.1.7). Catalysed by cysteine desulfurase: iscS (N297_2126), iscS (N297_3939).
Mercaptopyruvate <=> L-Cysteine. L-Cysteine + 2-Oxoglutarate <=> Mercaptopyruvate + Glutamate (R00896, EC 2.6.1.1). Catalysed by aspartate aminotransferase: N297_898.
Phosphoenolpyruvate <=> Pyruvate. Nucleoside triphosphate + Pyruvate <=> NDP + Phosphoenolpyruvate (R02320, EC 2.7.1.40). Catalysed by pyruvate kinase: pyk.
Oxaloacetate <=> L-Aspartate. L-Aspartate + H2O + Oxygen <=> Oxaloacetate + Ammonia + Hydrogen peroxide (R00357, EC 1.4.3.16). Catalysed by L-aspartate oxidase: nadB.
Glyoxylate <=> Glycolate. Glycolate + NAD+ <=> Glyoxylate + NADH + H+ (R00717, EC 1.1.1.29). Catalysed by glycerate dehydrogenase: N297_4779.
2-Oxoglutarate <=> Succinyl-CoA. 2-Oxoglutarate + CoA + NAD+ <=> Succinyl-CoA + CO2 + NADH + H+ (R08549, EC 1.2.1.105). Catalysed by 2-oxoglutarate dehydrogenase E1 component: sucA; dihydrolipoyl dehydrogenase: lpdA; 2-oxoglutarate dehydrogenase E2 component (dihydrolipoamide succinyltransferase): sucB.
D-Glutamate <=> D-Glutamine. D-Glutamine + H2O <=> D-Glutamate + Ammonia (R01579, EC 3.5.1.2, 3.5.1.38). Catalysed by glutaminase: glsA; glutamin-(asparagin-)ase: ansB.
(3S)-Citramalyl-CoA <=> Itaconyl-CoA. (3S)-Citramalyl-CoA <=> Itaconyl-CoA + H2O (R02491, EC 4.2.1.56). Catalysed by itaconyl-CoA hydratase / mesaconyl-C4 CoA hydratase: N297_906.
(3S)-Citramalyl-CoA <=> (S)-2-Methylmalate. Succinyl-CoA + (S)-2-Methylmalate <=> Succinate + (3S)-Citramalyl-CoA (R03154, EC 2.8.3.22). Catalysed by itaconate CoA-transferase: N297_910.
Long-chain acyl-[acyl-carrier protein] <=> 5'-Methylthioadenosine. Acyl-[acyl-carrier protein] + S-Adenosyl-L-methionine <=> Acyl-carrier protein + 5'-Methylthioadenosine + N-Acyl-L-homoserine lactone (R08940, EC 2.3.1.184). Catalysed by acyl homoserine lactone synthase: lasI (N297_1473); acyl homoserine lactone synthase: N297_3599.
5'-Methylthioadenosine <=> 5'-S-Methyl-5'-thioinosine. 5'-Methylthioadenosine + H2O <=> 5'-S-Methyl-5'-thioinosine + Ammonia (R09660, EC 3.5.4.31). Catalysed by 5-methylthioadenosine/S-adenosylhomocysteine deaminase: N297_3281.
5'-S-Methyl-5'-thioinosine <=> S-Methyl-5-thio-D-ribose 1-phosphate. 5'-S-Methyl-5'-thioinosine + Orthophosphate <=> Hypoxanthine + S-Methyl-5-thio-D-ribose 1-phosphate (R09668, EC 2.4.2.44). Catalysed by 5'-methylthioinosine phosphorylase: mtnP (N297_3110).
Succinate semialdehyde <=> 2,4-Dihydroxyhept-2-enedioate. Succinate semialdehyde + Pyruvate <=> 2,4-Dihydroxyhept-2-enedioate (R01647, EC 4.1.2.52). Catalysed by 4-hydroxy-2-oxoheptanedioate aldolase: hpaI (N297_4260).
2-Methylpropanoyl-CoA <=> 2-Methylprop-2-enoyl-CoA. 2-Methylpropanoyl-CoA + Acceptor <=> 2-Methylprop-2-enoyl-CoA + Reduced acceptor (R02661, EC 1.3.8.1, 1.3.8.7). Catalysed by butyryl-CoA dehydrogenase: N297_2625; acyl-CoA dehydrogenase: N297_1577, N297_2623, N297_5151, N297_5167, N297_907.
2-Methylprop-2-enoyl-CoA <=> (S)-3-Hydroxyisobutyryl-CoA. 2-Methylprop-2-enoyl-CoA + H2O <=> (S)-3-Hydroxyisobutyryl-CoA (R04224, EC 4.2.1.17). Catalysed by enoyl-CoA hydratase: N297_1674, N297_3715; 3-hydroxyacyl-CoA dehydrogenase / enoyl-CoA hydratase / 3-hydroxybutyryl-CoA epimerase: N297_1785; 3-hydroxyacyl-CoA dehydrogenase / enoyl-CoA hydratase / 3-hydroxybutyryl-CoA epimerase / enoyl-CoA isomerase: fadB.
(S)-3-Hydroxyisobutyrate <=> (S)-Methylmalonate semialdehyde. (S)-3-Hydroxyisobutyrate + NAD+ <=> (S)-Methylmalonate semialdehyde + NADH + H+ (R05066, EC 1.1.1.31). Catalysed by 3-hydroxyisobutyrate dehydrogenase: mmsB (N297_3693).
(S)-Methylmalonate semialdehyde <=> Propanoyl-CoA. (S)-Methylmalonate semialdehyde + CoA + NAD+ <=> Propanoyl-CoA + CO2 + NADH + H+ (R00935, EC 1.2.1.27). Catalysed by malonate-semialdehyde dehydrogenase (acetylating) / methylmalonate-semialdehyde dehydrogenase: mmsA.
(S)-Methylmalonate semialdehyde <=> Methylmalonate. (S)-Methylmalonate semialdehyde + NAD+ + H2O <=> Methylmalonate + NADH + H+ (R03869, EC 1.2.1.3). Catalysed by aldehyde dehydrogenase (NAD+): N297_5069.
(S)-Methylmalonate semialdehyde <=> L-3-Aminoisobutanoate. L-Alanine + (S)-Methylmalonate semialdehyde <=> Pyruvate + L-3-Aminoisobutanoate (R04187, EC 2.6.1.18). Catalysed by beta-alanine--pyruvate transaminase: N297_138, N297_5493.
2-Methylpropanoyl-CoA <=> [Dihydrolipoyllysine-residue (2-methylpropanoyl)transferase] S-(2-methylpropanoyl)dihydrolipoyllysine. 2-Methylpropanoyl-CoA + Enzyme N6-(dihydrolipoyl)lysine <=> CoA + [Dihydrolipoyllysine-residue (2-methylpropanoyl)transferase] S-(2-methylpropanoyl)dihydrolipoyllysine (R02662, EC 2.3.1.168). Catalysed by 2-oxoisovalerate dehydrogenase E2 component (dihydrolipoyl transacylase): bkdB, N297_3536.
D-Phenylalanine <=> Phenylpyruvate. D-Phenylalanine + H2O + Quinone <=> Phenylpyruvate + Ammonia + Hydroquinone (R01374, EC 1.4.5.1). Catalysed by D-amino-acid dehydrogenase: N297_5257, N297_5484.
Phenylpyruvate <=> 2-Hydroxyphenylacetate. Phenylpyruvate + Oxygen <=> 2-Hydroxyphenylacetate + CO2 (R01372, EC 1.13.11.27). Catalysed by 4-hydroxyphenylpyruvate dioxygenase: hppD.
2-Phenylacetamide <=> Phenylacetic acid. 2-Phenylacetamide + H2O <=> Phenylacetic acid + Ammonia (R02540, EC 3.5.1.4). Catalysed by amidase: N297_208, amiE (N297_3485), N297_4295, N297_4484, N297_725.
